# Cardiolipin Biosynthesis CL(a-15:0/i-15:0/23:0/23:0) (SMP0400511)

Organism: Homo sapiens
Category: Metabolite Pathway / Metabolic

## Description
Cardiolipin (CL) is an important component of the inner mitochondrial membrane where it constitutes about 20% of the total lipid composition. It is essential for the optimal function of numerous enzymes that are involved in mitochondrial energy metabolism (Wikipedia). Cardiolipin biosynthesis occurs mainly in the mitochondria, but there also exists an alternative synthesis route for CDP-diacylglycerol that takes place in the endoplasmic reticulum. This second route may supplement this pathway. All membrane-localized enzymes are coloured dark green in the image. First, dihydroxyacetone phosphate (or glycerone phosphate) from glycolysis is used by the cytosolic enzyme glycerol-3-phosphate dehydrogenase [NAD(+)] to synthesize sn-glycerol 3-phosphate. Second, the mitochondrial outer membrane enzyme glycerol-3-phosphate acyltransferase esterifies an acyl-group to the sn-1 position of sn-glycerol 3-phosphate to form 1-acyl-sn-glycerol 3-phosphate (lysophosphatidic acid or LPA). Third, the enzyme 1-acyl-sn-glycerol-3-phosphate acyltransferase converts LPA into phosphatidic acid (PA or 1,2-diacyl-sn-glycerol 3-phosphate) by esterifying an acyl-group to the sn-2 position of the glycerol backbone. PA is then transferred to the inner mitochondrial membrane to continue cardiolipin synthesis. Fourth, magnesium-dependent phosphatidate cytidylyltransferase catalyzes the conversion of PA into CDP-diacylglycerol. Fifth, CDP-diacylglycerol--glycerol-3-phosphate 3-phosphatidyltransferase synthesizes phosphatidylglycerophosphate (PGP). Sixth, phosphatidylglycerophosphatase and protein-tyrosine phosphatase dephosphorylates PGP to form phosphatidylglycerol (PG). Last, cardiolipin synthase catalyzes the synthesis of cardiolipin by transferring a phosphatidyl group from a second CDP-diacylglycerol to PG. It requires a divalent metal cation cofactor.

## Proteins
Glycerol-3-phosphate dehydrogenase [NAD(+)], cytoplasmic (GPD1, P21695); 1-Acyl-sn-glycerol-3-phosphate acyltransferase epsilon (AGPAT5, Q9NUQ2); Phosphatidate cytidylyltransferase 2 (CDS2, O95674); CDP-diacylglycerol--glycerol-3-phosphate 3-phosphatidyltransferase, mitochondrial (PGS1, Q32NB8); Phosphatidylglycerophosphatase and protein-tyrosine phosphatase 1 (PTPMT1, Q8WUK0); Cardiolipin synthase (CRLS1, Q9UJA2); Glycerol-3-phosphate acyltransferase

## Genes in the diagram
GPAM

## Metabolites
Anteisopentadecanoyl-CoA; CDP-DG(a-15:0/i-15:0); Coenzyme A; Cytidine monophosphate; Cytidine triphosphate; Dihydroxyacetone phosphate; Glycerol 3-phosphate; Hydrogen Ion; Isopentadecanoyl-CoA; NAD; NADH; PG(16:0/16:0); Phosphate; Pyrophosphate; Water

## Reactions among these elements
1. Dihydroxyacetone phosphate + NADH => Glycerol 3-phosphate + NAD; enzyme: Glycerol-3-phosphate dehydrogenase [NAD(+)], cytoplasmic (GPD1)

## References
PMID 16678169, PMID 21173190, PMID 22409430, PMID 16460752, PMID 24549054, PMID 7772607, PMID 14702039, PMID 17974005